One subsystem of AUG15_reduced_model_CF_ZeLa_P6_Bio144 (LewisLabUCSD/iCHO3K), a genome-scale metabolic model of an organism or community that the file does not name: 7 reactions and 14 genes.

reaction | equation | compartment | EC | gene rule | PMID
3Alpha, 7Alpha, 12Alpha-Trihydroxy-5Beta-Cholest-24-Enoyl Coenzyme A Hydratase | h2o + 3alpha,7alpha,12alpha-trihydroxy-5beta-cholest-24-enoyl coenzyme a -> (24r,25r)-3alpha,7alpha,12alpha,24-tetrahydroxy-5beta-cholestan-26-oyl coenzyme a | mitochondrion | - | Hsd17b4 | -
3-Hydroxyacyl Coenzyme A Dehydrogenase | nicotinamide adenine dinucleotide + (24r,25r)-3alpha,7alpha,12alpha,24-tetrahydroxy-5beta-cholestan-26-oyl coenzyme a <-> proton + nicotinamide adenine dinucleotide - reduced + 3a,7a,12a-trihydroxy-5b-24-oxocholestanoyl coenzyme a | mitochondrion | - | Hsd17b10 or Hadha or Hadh | -
testicular 17-beta-hydroxysteroid dehydrogenase | proton + nicotinamide adenine dinucleotide phosphate - reduced + estrone cytosol <-> nicotinamide adenine dinucleotide phosphate + estradiol c | cytosol | 1.1.1.51, 1.1.1.62 | Hsd17b1 or Hsd17b8 | -
GapFill-R03089 | proton + o2 + nicotinamide adenine dinucleotide phosphate - reduced + estradiol c <-> h2o + nicotinamide adenine dinucleotide phosphate + estriol c | cytosol | - | LOC100751269 | -
17Beta-Estradiol 17-Dehydrogenase | proton + nicotinamide adenine dinucleotide phosphate - reduced + estrone cytosol -> nicotinamide adenine dinucleotide phosphate + estradiol c | endoplasmic reticulum | 1.1.1.51, 1.1.1.62 | LOC100762147 or Hsd17b2 or Hsd17b1 or Hsd17b7 or Hsd17b12 or Hsd17b11 or Hsd17b8 | -
17-beta-hydroxysteroid dehydrogenase | proton + nicotinamide adenine dinucleotide - reduced + estrone cytosol -> nicotinamide adenine dinucleotide + estradiol c | endoplasmic reticulum | 1.1.1.51, 1.1.1.62 | Hsd17b2 or Hsd17b12 or Hsd17b3 | -
UDP-glucuronosyltransferase 1-10 precursor, microsomal | 2 udp-d-glucuronate + bilirubin cytosol -> 2 udp c9h11n2o12p2 + bilirubin beta-diglucuronide | endoplasmic reticulum | 2.4.1.95 | LOC100755423 | -

Subsystem: STEROID METABOLISM